# Tryptophan metabolism - Bradyrhizobium genosp. L
KEGG pathway bgk00380
Organism: Bradyrhizobium genosp. L (Prokaryotes > Bacteria > Alphaproteobacteria > Bradyrhizobium)
The steps and any description are KEGG's general ones. This genome's genes are matched to them by orthology.
Class: Metabolism > Amino acid metabolism

## Reactions
L-Formylkynurenine => L-Kynurenine. L-Formylkynurenine + H2O <=> Formate + L-Kynurenine (R01959, EC 3.5.1.9). Catalysed by arylformamidase: IC762_13320.
2-Amino-3-carboxymuconate semialdehyde => 2-Aminomuconate semialdehyde. 2-Amino-3-carboxymuconate semialdehyde <=> 2-Aminomuconate semialdehyde + CO2 (R04323, EC 4.1.1.45). Catalysed by aminocarboxymuconate-semialdehyde decarboxylase: IC762_14170, IC762_25295.
3-Hydroxyanthranilate => Cinnavalininate. 2 3-Hydroxyanthranilate + 4 Oxygen <=> Cinnavalininate + 2 Superoxide + 2 Hydrogen peroxide + 2 H+ (R02670, EC 1.11.1.21). Catalysed by catalase-peroxidase: katG (IC762_04255).
Indole-3-acetaldehyde => Indole-3-acetate. Indole-3-acetaldehyde + NAD+ + H2O <=> Indole-3-acetate + NADH + H+ (R02678, EC 1.2.1.3). Catalysed by aldehyde dehydrogenase (NAD+): IC762_10590, IC762_10650, IC762_20470, IC762_25955, IC762_05995.
(Indol-3-yl)acetamide => Indole-3-acetate. (Indol-3-yl)acetamide + H2O <=> Indole-3-acetate + Ammonia (R03096, EC 3.5.1.4, 3.5.1.-). Catalysed by amidase: IC762_11055, IC762_11120, IC762_11160, IC762_11295, IC762_13735, IC762_20760, IC762_27405, IC762_33130, IC762_03170, IC762_23895; indoleacetamide hydrolase: iaaH (IC762_10975).
3-Indoleacetonitrile => Indole-3-acetate. 3-Indoleacetonitrile + 2 H2O <=> Indole-3-acetate + Ammonia (R03093, EC 3.5.5.1). Catalysed by nitrilase: IC762_21095.
3-Indoleacetonitrile => (Indol-3-yl)acetamide. (Indol-3-yl)acetamide <=> 3-Indoleacetonitrile + H2O (R04020, EC 4.2.1.84). Catalysed by nitrile hydratase subunit alpha: nthA (IC762_18375); nitrile hydratase subunit beta: nthB (IC762_18370).
Formylanthranilate => Anthranilate. Formylanthranilate + H2O <=> Formate + Anthranilate (R00988, EC 3.5.1.9). Catalysed by arylformamidase: IC762_13320.
3-Hydroxykynurenamine => 4,8-Dihydroxyquinoline. 3-Hydroxykynurenamine + Oxygen <=> 4,8-Dihydroxyquinoline + Ammonia + Hydrogen peroxide (R04907, EC 1.4.3.4). Catalysed by monoamine oxidase: IC762_09260, IC762_01455.
2-Oxoadipate => Glutaryl-CoA. 2-Oxoadipate + CoA + NAD+ <=> Glutaryl-CoA + CO2 + NADH + H+ (R01933, EC 1.2.1.-). Catalysed by dihydrolipoyl dehydrogenase: lpdA (IC762_19390), IC762_01965, lpdA (IC762_04905); 2-oxoglutarate dehydrogenase E2 component (dihydrolipoamide succinyltransferase): odhB (IC762_01955).
Glutaryl-CoA => Crotonoyl-CoA. Glutaryl-CoA + Electron-transferring flavoprotein <=> Crotonoyl-CoA + Reduced electron-transferring flavoprotein + CO2 (R02488, EC 1.3.8.6). Catalysed by glutaryl-CoA dehydrogenase: IC762_09455, IC762_29445.
Crotonoyl-CoA => (S)-3-Hydroxybutanoyl-CoA. (S)-3-Hydroxybutanoyl-CoA <=> Crotonoyl-CoA + H2O (R03026, EC 4.2.1.17). Catalysed by enoyl-CoA hydratase: IC762_11890; 3-hydroxyacyl-CoA dehydrogenase / enoyl-CoA hydratase / 3-hydroxybutyryl-CoA epimerase: IC762_08375, IC762_14280, IC762_33535.
(S)-3-Hydroxybutanoyl-CoA => Acetoacetyl-CoA. (S)-3-Hydroxybutanoyl-CoA + NAD+ <=> Acetoacetyl-CoA + NADH + H+ (R01975, EC 1.1.1.35). Catalysed by 3-hydroxyacyl-CoA dehydrogenase / enoyl-CoA hydratase / 3-hydroxybutyryl-CoA epimerase: IC762_08375, IC762_14280, IC762_33535.
Acetoacetyl-CoA => Acetyl-CoA. 2 Acetyl-CoA <=> CoA + Acetoacetyl-CoA (R00238, EC 2.3.1.9). Catalysed by acetyl-CoA C-acetyltransferase: IC762_08370, IC762_11390, IC762_15125, IC762_15210, IC762_21660, IC762_25575, IC762_29075, IC762_33090, IC762_33540, IC762_02970, IC762_07445.
5-Hydroxy-N-formylkynurenine => 5-Hydroxykynurenine. 5-Hydroxy-N-formylkynurenine + H2O <=> 5-Hydroxykynurenine + Formate (R04911, EC 3.5.1.9). Catalysed by arylformamidase: IC762_13320.
5-Hydroxykynurenamine => 4,6-Dihydroxyquinoline. 5-Hydroxykynurenamine + H2O + Oxygen <=> 4,6-Dihydroxyquinoline + Ammonia + Hydrogen peroxide + H2O (R04908, EC 1.4.3.4). Catalysed by monoamine oxidase: IC762_09260, IC762_01455.
Serotonin => 5-Hydroxyindoleacetaldehyde. Serotonin + H2O + Oxygen <=> 5-Hydroxyindoleacetaldehyde + Ammonia + Hydrogen peroxide (R02908, EC 1.4.3.4). Catalysed by monoamine oxidase: IC762_09260, IC762_01455.
5-Hydroxyindoleacetaldehyde => 5-Hydroxyindoleacetate. 5-Hydroxyindoleacetaldehyde + NAD+ + H2O <=> 5-Hydroxyindoleacetate + H+ + NADH (R04903, EC 1.2.1.3). Catalysed by aldehyde dehydrogenase (NAD+): IC762_10590, IC762_10650, IC762_20470, IC762_25955, IC762_05995.
Melatonin => 6-Hydroxymelatonin. Melatonin + [Reduced NADPH---hemoprotein reductase] + Oxygen <=> 6-Hydroxymelatonin + [Oxidized NADPH---hemoprotein reductase] + H2O (R03629, EC 1.14.14.1). Catalysed by cytochrome P450 / NADPH-cytochrome P450 reductase: IC762_10885.
Tryptamine => Indole-3-acetaldehyde. Tryptamine + H2O + Oxygen <=> Indole-3-acetaldehyde + Ammonia + Hydrogen peroxide (R02173, EC 1.4.3.4). Catalysed by monoamine oxidase: IC762_09260, IC762_01455.
